Cholesterol metabolism in Rhodococcus erythropolis PR4
Subsystem of AGORA 1.03 Rhodococcus erythropolis PR4, a genome-scale metabolic model of Rhodococcus erythropolis PR4. It holds 4 reactions and 3 genes.

reaction | equation | compartment | EC | gene rule | PMID
DMATT: Dimethylallyltranstransferase | Dimethylallyl diphosphate + Isopentenyl diphosphate → Geranyl diphosphate + Diphosphate | cytosol | 2.5.1.1 | g.461.peg.1901 and g.461.peg.1901 and unknown gene and g.461.peg.1901 | -
GRTT: Geranyltranstransferase | Geranyl diphosphate + Isopentenyl diphosphate → Farnesyl diphosphate + Diphosphate | cytosol | 2.5.1.10 | (g.461.peg.1901 and g.461.peg.1901 and unknown gene and g.461.peg.1901) or g.461.peg.1901 | -
FRTT: Farnesyltranstransferase | Farnesyl diphosphate + Isopentenyl diphosphate → 2-trans,6-trans,10-trans-geranylgeranyl diphosphate(3-) + Diphosphate | cytosol | 2.5.1.29 | g.461.peg.1901 or g.461.peg.3853 | -
SSQEPXS: (S)-2,3-epoxysqualene synthase | lanosterol → (S)-2,3-epoxysqualene | cytosol | - | g.461.peg.5562 | -

Genes: g.461.peg.1901, g.461.peg.3853, g.461.peg.5562